filtered-Reactions.tbl (DriesClose/Validation-PaRMMoSaHN): Reactions with no subsystem (part 2 of 2)
Organism: an organism or community that the file does not name
205 reactions and 92 genes.

91. maltotetraose transport via ABC system (periplasm) (rxn08877_c0), EC 3.6.3.18, 7.5.2.1
   H2O [cytosol] + ATP [cytosol] + Maltotetraose [extracellular space] => H+ [cytosol] + ADP [cytosol] + Phosphate [cytosol] + Maltotetraose [cytosol]
   Genes: BPNJPA_03120
   MetaNetX MNXR101360

92. Mg2+-importing ATPase (rxn08924_c0), EC 3.6.3.2, 7.2.2.m
   H2O [cytosol] + ATP [cytosol] + Mg [extracellular space] => H+ [cytosol] + ADP [cytosol] + Phosphate [cytosol] + Mg [cytosol]
   Genes: BPNJPA_06140 or BPNJPA_06815
   MetaNetX MNXR101505

93. maltose transport in via proton symport (rxn09673_c0)
   Maltose [extracellular space] + H+ [extracellular space] <=> H+ [cytosol] + Maltose [cytosol]
   Genes: BPNJPA_02680 or BPNJPA_03120 or BPNJPA_09160 or BPNJPA_14415 or BPNJPA_15245
   MetaNetX MNXR101365

94. Lead (Pb+2) ABC transporter (rxn10344_c0)
   H2O [cytosol] + ATP [cytosol] + Pb [cytosol] => H+ [cytosol] + ADP [cytosol] + Phosphate [cytosol] + Pb [extracellular space]
   Genes: BPNJPA_05300 or BPNJPA_12740

95. H+/K+ gastric/non-gastric P-ATPase and ABC ATPase (rxn10558_c0)
   H2O [cytosol] + ATP [cytosol] + K+ [extracellular space] => ADP [cytosol] + Phosphate [cytosol] + H+ [extracellular space] + K+ [cytosol]
   Genes: BPNJPA_06140 or BPNJPA_06360 or BPNJPA_06815
   MetaNetX MNXR100657

96. Na+/K+-exchanging ATPase (rxn10578_c0)
   H2O [cytosol] + ATP [cytosol] + Na+ [cytosol] + K+ [extracellular space] => H+ [cytosol] + ADP [cytosol] + Phosphate [cytosol] + Na+ [extracellular space] + K+ [cytosol]
   Genes: BPNJPA_06140 or BPNJPA_06360 or BPNJPA_06815

97. potassium sodium antiporter (rxn10820_c0)
   Na+ [extracellular space] + K+ [cytosol] <=> Na+ [cytosol] + K+ [extracellular space]
   Genes: BPNJPA_00120 or BPNJPA_01410 or BPNJPA_04595 or BPNJPA_05340 or BPNJPA_14195
   MetaNetX MNXR101907

98. L-arabinose transport via ABC system (rxn10822_c0)
   H2O [cytosol] + ATP [cytosol] + D-Arabinose [extracellular space] => H+ [cytosol] + ADP [cytosol] + Phosphate [cytosol] + D-Arabinose [cytosol]
   Genes: BPNJPA_00420 or BPNJPA_03120 or BPNJPA_12260 or BPNJPA_14705 or BPNJPA_15245

99. ATP phosphohydrolase (polar-amino-acid-importing) (rxn10862_c0), EC 3.6.3.21
   H2O [cytosol] + ATP [cytosol] + Glycine [extracellular space] => H+ [cytosol] + ADP [cytosol] + Phosphate [cytosol] + Glycine [cytosol]
   Genes: BPNJPA_09160 or BPNJPA_15245 or BPNJPA_15365

100. ATP phosphohydrolase (polar-amino-acid-importing) (rxn10883_c0), EC 3.6.3.21
   H2O [cytosol] + ATP [cytosol] + L-Serine [extracellular space] => H+ [cytosol] + ADP [cytosol] + Phosphate [cytosol] + L-Serine [cytosol]
   Genes: BPNJPA_00765

101. rxn11140 (rxn11140_c0)
   H2O [cytosol] + ATP [cytosol] + Maltodextrin [extracellular space] => H+ [cytosol] + ADP [cytosol] + Phosphate [cytosol] + Maltodextrin [cytosol]
   Genes: BPNJPA_03120 or BPNJPA_09160

102. ammonia transporter (rxn11158_c0)
   H+ [extracellular space] + NH3 [extracellular space] => H+ [cytosol] + NH3 [cytosol]
   Genes: BPNJPA_05105

103. phosphate ABC transporter permease protein (rxn11268_c0)
   3 H+ [cytosol] + PPi [cytosol] => 3 H+ [extracellular space] + PPi [extracellular space]
   Genes: BPNJPA_01450

104. rxn11334 (rxn11334_c0)
   H+ [extracellular space] + Nicotinamide [extracellular space] <=> H+ [cytosol] + Nicotinamide [cytosol]
   Genes: BPNJPA_11615

105. transport of fumarate [extraorganism-cytosol](secondary symport) (rxn12423_c0)
   H+ [extracellular space] + Fumarate [periplasm] <=> H+ [cytosol] + Fumarate [cytosol]
   Genes: BPNJPA_12615

106. Transport of dicarboxylates, extracellular (rxn05561_c0), EC 2.A.56.-.-
   2 H+ [extracellular space] + Fumarate [extracellular space] <=> 2 H+ [cytosol] + Fumarate [cytosol]
   Genes: BPNJPA_12615

107. FUMt3 (rxn10901_c0)
   Fumarate [cytosol] + H+ [extracellular space] => H+ [cytosol] + Fumarate [extracellular space]
   Genes: BPNJPA_12615

108. transport of no3- [extraorganism-cytosol](secondary symport) (rxn12431_c0)
   H+ [extracellular space] + Nitrate [periplasm] <=> H+ [cytosol] + Nitrate [cytosol]
   Genes: BPNJPA_10655

109. nitrate transport in via proton symport (rxn05627_c0)
   Nitrate [extracellular space] + H+ [extracellular space] <=> H+ [cytosol] + Nitrate [cytosol]
   Genes: BPNJPA_10655

110. NO3t3 (rxn10977_c0)
   Nitrate [cytosol] + H+ [extracellular space] => H+ [cytosol] + Nitrate [extracellular space]
   Genes: BPNJPA_10655

111. nitrate-transporting ATPase (rxn05171_c0), EC 3.6.3.26, 7.3.2.e
   H2O [cytosol] + ATP [cytosol] + Nitrate [extracellular space] => H+ [cytosol] + ADP [cytosol] + Phosphate [cytosol] + Nitrate [cytosol]
   Genes: BPNJPA_09160
   MetaNetX MNXR101991

112. transport of l-tyrosine [extraorganism-cytosol](secondary symport) (rxn12459_c0)
   H+ [extracellular space] + L-Tyrosine [periplasm] <=> H+ [cytosol] + L-Tyrosine [cytosol]
   Genes: BPNJPA_09250

113. TYRt6 (rxn05301_c0), EC 2.A.3.1.-
   H+ [extracellular space] + L-Tyrosine [extracellular space] <=> H+ [cytosol] + L-Tyrosine [cytosol]
   Genes: BPNJPA_09250
   MetaNetX MNXR105003

114. L-tyrosine transport in via proton antiport (vacuolar) (rxn13411_c0)
   L-Tyrosine [cytosol] + H+ [extracellular space] => H+ [cytosol] + L-Tyrosine [extracellular space]
   Genes: BPNJPA_09250

115. Itaconate transport via proton symport (rxn12562_c0)
   2 H+ [extracellular space] + Itaconate [extracellular space] <=> 2 H+ [cytosol] + Itaconate [cytosol]
   Genes: BPNJPA_12615

116. Cellobiose transport via proton symport (rxn12598_c0)
   H+ [extracellular space] + CELB [extracellular space] <=> H+ [cytosol] + CELB [cytosol]
   Genes: BPNJPA_06040

117. NADH-Ubiquinone Oxidoreductase (Na+ translocating) (rxn13753_c0)
   H+ [cytosol] + NADH [cytosol] + 2 Na+ [cytosol] + Ubiquinone-8 [cytosol] => NAD [cytosol] + 2 Na+ [extracellular space] + Ubiquinol-8 [cytosol]
   Genes: BPNJPA_00120 or BPNJPA_00555 or BPNJPA_04160 or BPNJPA_04785 or BPNJPA_05340 or BPNJPA_05370 or BPNJPA_07075 or BPNJPA_08350 or BPNJPA_08995 or BPNJPA_09370 or BPNJPA_09480 or BPNJPA_12615 or BPNJPA_13575 or BPNJPA_14195

118. 4-Aminobutyrate transport via ABC system (rxn13794_c0)
   H2O [cytosol] + ATP [cytosol] + GABA [extracellular space] => H+ [cytosol] + ADP [cytosol] + Phosphate [cytosol] + GABA [cytosol]
   Genes: BPNJPA_09160

119. D-mannose transport via ABC system (rxn13849_c0)
   H2O [cytosol] + ATP [cytosol] + D-Mannose [extracellular space] => H+ [cytosol] + ADP [cytosol] + Phosphate [cytosol] + D-Mannose [cytosol]
   Genes: BPNJPA_03120 or BPNJPA_04430 or BPNJPA_14705 or BPNJPA_15245

120. D-mannitol transport via ABC system (rxn13853_c0)
   H2O [cytosol] + ATP [cytosol] + D-Mannitol [extracellular space] => H+ [cytosol] + ADP [cytosol] + Phosphate [cytosol] + D-Mannitol [cytosol]
   Genes: BPNJPA_03120

121. Deoxycholate transporter (rxn43262_c0)
   H+ [cytosol] + Deoxycholate [cytosol] <=> H+ [extracellular space] + Deoxycholate [extracellular space]
   Genes: BPNJPA_13575

122. folate ABC transporter (rxn90019_c0)
   H2O [cytosol] + ATP [cytosol] + Folate [extracellular space] => H+ [cytosol] + ADP [cytosol] + Phosphate [cytosol] + Folate [cytosol]
   Genes: BPNJPA_03090

123. N acetylgalactosamine via PTS (rxn90046_c0)
   H+ [cytosol] + Phosphoenolpyruvate [cytosol] + N-Acetyl-D-chondrosamine [extracellular space] => Pyruvate [cytosol] + N-Acetyl-D-galactosamine 6-phosphate [cytosol]
   Genes: BPNJPA_12790

124. putative sulfoquinovose transporter (rxn90101_c0)
   H+ [extracellular space] + 6-deoxy-6-sulfo-D-glucopyranose [extracellular space] <=> H+ [cytosol] + 6-deoxy-6-sulfo-D-glucopyranose [cytosol]
   Genes: BPNJPA_12755

125. DHPS transporter (rxn90102_c0)
   H+ [extracellular space] + (S)-2,3-Dihydroxypropane-1-sulfonate-e0 [extracellular space] <=> H+ [cytosol] + (S)-2,3-Dihydroxypropane-1-sulfonate-c0 [cytosol]
   Genes: BPNJPA_02355

126. H2Ot5 (rxn05319_c0)
   H2O [extracellular space] <=> H2O [cytosol]
   MetaNetX MNXR98641

127. CO2 transporter via diffusion (rxn05467_c0)
   CO2 [extracellular space] <=> CO2 [cytosol]
   MetaNetX MNXR96810

128. O2 transport via diffusion (rxn05468_c0)
   O2 [extracellular space] <=> O2 [cytosol]
   MetaNetX MNXR102090

129. 5-Methylthio-D-ribose transport in/out via proton symport (rxn05481_c0)
   H+ [extracellular space] + 5-Methylthio-D-ribose [extracellular space] <=> H+ [cytosol] + 5-Methylthio-D-ribose [cytosol]

130. acetate reversible transport via proton symport (rxn05488_c0), EC 2.A.1.13.-
   H+ [extracellular space] + Acetate [extracellular space] <=> H+ [cytosol] + Acetate [cytosol]
   MetaNetX MNXR95429

131. Urea transport via facilitate diffusion (rxn05667_c0)
   Urea [extracellular space] <=> Urea [cytosol]
   MetaNetX MNXR105156

132. (R)-Propane-1,2-diol transport via diffusion (extracellular to periplasm) (rxn07919_c0)
   (R)-1,2-Propanediol [cytosol] <=> (R)-1,2-Propanediol [extracellular space]
   MetaNetX MNXR94683

133. (S)-Propane-1,2-diol transport via diffusion (extracellular to periplasm) (rxn07921_c0)
   1,2-Propanediol [cytosol] <=> 1,2-Propanediol [extracellular space]

134. acetaldehyde transport via diffusion (extracellular to periplasm) (rxn08032_c0)
   Acetaldehyde [cytosol] <=> Acetaldehyde [extracellular space]

135. Cyanide transport via diffusion (extracellular to periplasm) (rxn08276_c0)
   HCN [cytosol] <=> HCN [extracellular space]

136. Dimethyl sulfoxide transport via diffusion (extracellular to periplasm) (rxn08358_c0)
   DMSO [cytosol] <=> DMSO [extracellular space]
   MetaNetX MNXR97533

137. Dimethyl sulfide transport via diffusion (extracellular to periplasm) (rxn08359_c0)
   Methyl sulfide [cytosol] <=> Methyl sulfide [extracellular space]

138. ethanol transport via diffusion (extracellular to periplasm) (rxn08428_c0)
   Ethanol [cytosol] <=> Ethanol [extracellular space]
   MetaNetX MNXR97980

139. formaldehyde transport via diffusion (extracellular to periplasm) (rxn08461_c0)
   Formaldehyde [cytosol] <=> Formaldehyde [extracellular space]

140. Glyceraldehyde transport via diffusion (extracellular to periplasm) (rxn08635_c0)
   D-Glyceraldehyde [cytosol] <=> D-Glyceraldehyde [extracellular space]

141. hydrogen peroxide transport via diffusion (external) (rxn08685_c0)
   H2O2 [cytosol] <=> H2O2 [extracellular space]
   MetaNetX MNXR98640

142. h2s transport (periplasm) (rxn08689_c0)
   H+ [cytosol] + H2S [cytosol] <=> H+ [extracellular space] + H2S [extracellular space]
   MetaNetX MNXR100494

143. hydrogen transport via diffusion (extracellular to periplasm) (rxn08691_c0)
   H2 [cytosol] <=> H2 [extracellular space]

144. Indole transport via diffusion (extracellular to periplasm) (rxn08751_c0)
   indol [cytosol] <=> indol [extracellular space]
   MetaNetX MNXR100836

145. nitrious oxide transport via diffusion (extracellular to periplasm) (rxn08966_c0)
   Nitrous oxide [cytosol] <=> Nitrous oxide [extracellular space]

146. nitric oxide transport via diffusion (extracellular to periplasm) (rxn09008_c0)
   NO [cytosol] <=> NO [extracellular space]

147. propanal transport via diffusion (extracellular to periplasm) (rxn09169_c0)
   Propanal [cytosol] <=> Propanal [extracellular space]

148. Trimethylamine N-oxide transport via diffusion (extracellular to periplasm) (rxn09317_c0)
   (CH3)3NO [cytosol] <=> (CH3)3NO [extracellular space]

149. Methanethiol Transport (rxn10470_c0)
   MTTL [extracellular space] <=> MTTL [cytosol]

150. Methane Transport (rxn10471_c0)
   Methane [extracellular space] <=> Methane [cytosol]
   MetaNetX MNXR96664

151. CO transporter via diffusion (rxn10480_c0)
   H+ [extracellular space] + CO [cytosol] <=> H+ [cytosol] + CO [extracellular space]
   MetaNetX MNXR96863

152. Methanol diffusion (rxn10570_c0)
   Methanol [extracellular space] <=> Methanol [cytosol]
   MetaNetX MNXR101464

153. Nitrogen exchange, diffusion (rxn10577_c0)
   N2 [extracellular space] <=> N2 [cytosol]

154. Ex16 (rxn31154_c0)
   hn [extracellular space] <=> hn [cytosol]

155. TrnRxn_cpd03662 (rxn39175_c0)
   n-Butanol [cytosol] <=> n-Butanol [extracellular space]

156. Acetone diffusion (rxn90022_c0)
   Acetone [cytosol] <=> Acetone [extracellular space]

157. rxn90023_c0
   1,3-Propanediol [cytosol] <=> 1,3-Propanediol [extracellular space]

158. Heme transport via ABC system (rxn05148_c0)
   H2O [cytosol] + ATP [cytosol] + Heme [extracellular space] => H+ [cytosol] + ADP [cytosol] + Phosphate [cytosol] + Heme [cytosol]
   Genes: BPNJPA_04780

159. heme-transporting ATPase (rxn09115_c0), EC 3.6.3.41
   H2O [cytosol] + ATP [cytosol] + Heme [cytosol] => H+ [cytosol] + ADP [cytosol] + Phosphate [cytosol] + Heme [extracellular space]
   Genes: BPNJPA_04780

160. zinc transport via ABC system (rxn05150_c0), EC 3.A.1.15.-, 7.2.2.s
   H2O [cytosol] + ATP [cytosol] + Zn2+ [extracellular space] => H+ [cytosol] + ADP [cytosol] + Phosphate [cytosol] + Zn2+ [cytosol]
   Genes: BPNJPA_02930 or BPNJPA_04740 or BPNJPA_05300 or BPNJPA_12730 or BPNJPA_12740
   MetaNetX MNXR105281

161. Zn2+-exporting ATPase (rxn09388_c0), EC 3.6.3.5, 7.2.2.j
   H2O [cytosol] + ATP [cytosol] + Zn2+ [cytosol] => H+ [cytosol] + ADP [cytosol] + Phosphate [cytosol] + Zn2+ [extracellular space]
   Genes: BPNJPA_02930 or BPNJPA_04740 or BPNJPA_05300 or BPNJPA_12730 or BPNJPA_12740
   MetaNetX MNXR105277

162. ATP phosphohydrolase (polar-amino-acid-importing) (rxn05151_c0), EC 3.6.3.21
   H2O [cytosol] + ATP [cytosol] + L-Lysine [extracellular space] => H+ [cytosol] + ADP [cytosol] + Phosphate [cytosol] + L-Lysine [cytosol]
   Genes: BPNJPA_00765 or BPNJPA_06860
   MetaNetX MNXR101265

163. L-lysine transport out via proton antiport reversible (rxn05305_c0)
   L-Lysine [cytosol] + H+ [extracellular space] => H+ [cytosol] + L-Lysine [extracellular space]
   Genes: BPNJPA_04160

164. Lysine transporter (rxn08854_c0)
   L-Lysine [extracellular space] + H+ [extracellular space] <=> H+ [cytosol] + L-Lysine [cytosol]
   Genes: BPNJPA_04160
   MetaNetX MNXR101266

165. ATP phosphohydrolase (polar-amino-acid-importing) (rxn05155_c0), EC 3.6.3.21, 7.4.2.1
   H2O [cytosol] + ATP [cytosol] + L-Glutamine [extracellular space] => H+ [cytosol] + ADP [cytosol] + Phosphate [cytosol] + L-Glutamine [cytosol]
   Genes: BPNJPA_00765
   MetaNetX MNXR100258

166. Na+ Glutamine symporter (rxn05216_c0)
   L-Glutamine [extracellular space] + Na+ [extracellular space] <=> L-Glutamine [cytosol] + Na+ [cytosol]
   Genes: BPNJPA_05370

167. L-glutamine reversible transport via proton symport (rxn09678_c0)
   L-Glutamine [extracellular space] + H+ [extracellular space] <=> H+ [cytosol] + L-Glutamine [cytosol]
   Genes: BPNJPA_05370

168. L-glutamine transport in via proton antiport (vacuolar) (rxn13301_c0)
   L-Glutamine [cytosol] + H+ [extracellular space] => H+ [cytosol] + L-Glutamine [extracellular space]
   Genes: BPNJPA_05370

169. monosaccharide-transporting ATPase (rxn05160_c0), EC 3.6.3.17
   H2O [cytosol] + ATP [cytosol] + D-Ribose [extracellular space] => H+ [cytosol] + ADP [cytosol] + Phosphate [cytosol] + D-Ribose [cytosol]
   Genes: BPNJPA_00420 or BPNJPA_12260
   MetaNetX MNXR104034

170. D-ribose transport out via ABC system (rxn05644_c0), EC 3.A.1.2.-
   H2O [cytosol] + ATP [cytosol] + D-Ribose [cytosol] => H+ [cytosol] + ADP [cytosol] + Phosphate [cytosol] + D-Ribose [extracellular space]
   Genes: BPNJPA_00420 or BPNJPA_12260

171. ATP phosphohydrolase (polar-amino-acid-importing) (rxn05164_c0), EC 3.6.3.21
   H2O [cytosol] + ATP [cytosol] + L-Histidine [extracellular space] => H+ [cytosol] + ADP [cytosol] + Phosphate [cytosol] + L-Histidine [cytosol]
   Genes: BPNJPA_00765 or BPNJPA_06860 or BPNJPA_15365
   MetaNetX MNXR100644

172. HISt2 (rxn05299_c0)
   L-Histidine [extracellular space] + H+ [extracellular space] <=> H+ [cytosol] + L-Histidine [cytosol]
   Genes: BPNJPA_06190

173. L-histidine transport in via proton antiport (vacuolar) (rxn13314_c0)
   L-Histidine [cytosol] + H+ [extracellular space] => H+ [cytosol] + L-Histidine [extracellular space]
   Genes: BPNJPA_06190

174. Cobalt-ABC transport (rxn05166_c0)
   H2O [cytosol] + ATP [cytosol] + Co2+ [extracellular space] => H+ [cytosol] + ADP [cytosol] + Phosphate [cytosol] + Co2+ [cytosol]
   Genes: BPNJPA_03090 or BPNJPA_03095 or BPNJPA_04780 or BPNJPA_05125 or BPNJPA_05140 or BPNJPA_05300 or BPNJPA_12730 or BPNJPA_12740

175. Cobalt (Co+2) ABC transporter (periplasm) (rxn08239_c0)
   H2O [cytosol] + ATP [cytosol] + Co2+ [cytosol] => H+ [cytosol] + ADP [cytosol] + Phosphate [cytosol] + Co2+ [extracellular space]
   Genes: BPNJPA_03090 or BPNJPA_03095 or BPNJPA_04780 or BPNJPA_05125 or BPNJPA_05140 or BPNJPA_05300 or BPNJPA_12730 or BPNJPA_12740

176. nickel transport via ABC system (rxn05174_c0), EC 3.6.3.24, 7.2.2.i
   H2O [cytosol] + ATP [cytosol] + Ni2+ [extracellular space] => H+ [cytosol] + ADP [cytosol] + Phosphate [cytosol] + Ni2+ [cytosol]
   Genes: BPNJPA_04425 or BPNJPA_04780 or BPNJPA_05125 or BPNJPA_06140 or BPNJPA_12740

177. Nickle (Ni+2) ABC transporter (periplasm) (rxn08989_c0)
   H2O [cytosol] + ATP [cytosol] + Ni2+ [cytosol] => H+ [cytosol] + ADP [cytosol] + Phosphate [cytosol] + Ni2+ [extracellular space]
   Genes: BPNJPA_04425 or BPNJPA_04780 or BPNJPA_05125 or BPNJPA_06140 or BPNJPA_12740

178. nickle (Ni+2) transport out via proton antiport (periplasm) (rxn08990_c0)
   Ni2+ [cytosol] + 2 H+ [extracellular space] <=> 2 H+ [cytosol] + Ni2+ [extracellular space]
   Genes: BPNJPA_13575

179. nonpolar-amino-acid-transporting ATPase (rxn05219_c0), EC 3.6.3.22
   H2O [cytosol] + ATP [cytosol] + L-Methionine [extracellular space] => H+ [cytosol] + ADP [cytosol] + Phosphate [cytosol] + L-Methionine [cytosol]
   Genes: BPNJPA_15365
   MetaNetX MNXR101489

180. L-methionine transport out via proton antiport (rxn05615_c0)
   L-Methionine [cytosol] + H+ [extracellular space] => H+ [cytosol] + L-Methionine [extracellular space]
   Genes: BPNJPA_05050 or BPNJPA_09250
   MetaNetX MNXR101491

181. L-methionine reversible transport via proton symport (rxn09672_c0)
   H+ [extracellular space] + L-Methionine [extracellular space] <=> H+ [cytosol] + L-Methionine [cytosol]
   Genes: BPNJPA_05050 or BPNJPA_09250

182. ATP phosphohydrolase (polar-amino-acid-importing) (rxn05237_c0), EC 3.6.3.21
   H2O [cytosol] + ATP [cytosol] + L-Cysteine [extracellular space] => H+ [cytosol] + ADP [cytosol] + Phosphate [cytosol] + L-Cysteine [cytosol]
   Genes: BPNJPA_00765 or BPNJPA_14630
   MetaNetX MNXR97025

183. L-cysteine export via ABC system (cytoplasm to periplasm) (rxn08280_c0)
   H2O [cytosol] + ATP [cytosol] + L-Cysteine [cytosol] => H+ [cytosol] + ADP [cytosol] + Phosphate [cytosol] + L-Cysteine [extracellular space]
   Genes: BPNJPA_00765 or BPNJPA_14630
   MetaNetX MNXR97026

184. L-isoleucine transport in via sodium symport (rxn05241_c0)
   Na+ [extracellular space] + L-Isoleucine [extracellular space] <=> L-Isoleucine [cytosol] + Na+ [cytosol]
   Genes: BPNJPA_08995
   MetaNetX MNXR100823

185. Branched chain amino acid:H+ symporter (Isoleucine) (rxn05244_c0)
   H+ [extracellular space] + L-Isoleucine [extracellular space] <=> H+ [cytosol] + L-Isoleucine [cytosol]
   Genes: BPNJPA_08995

186. L-isoleucine transport in via proton antiport (vacuolar) (rxn13321_c0)
   L-Isoleucine [cytosol] + H+ [extracellular space] => H+ [cytosol] + L-Isoleucine [extracellular space]
   Genes: BPNJPA_08995
   MetaNetX MNXR100825

187. L-asparagine transport in via proton symport (rxn05508_c0)
   H+ [extracellular space] + L-Asparagine [extracellular space] <=> H+ [cytosol] + L-Asparagine [cytosol]
   Genes: BPNJPA_05370
   MetaNetX MNXR96066

188. L-asparagine transport in via proton antiport (vacuolar) (rxn13229_c0)
   L-Asparagine [cytosol] + H+ [extracellular space] => H+ [cytosol] + L-Asparagine [extracellular space]
   Genes: BPNJPA_05370

189. L-asparagine transport via ABC system (periplasm) (rxn08160_c0), EC 3.6.3.21
   H2O [cytosol] + ATP [cytosol] + L-Asparagine [extracellular space] => H+ [cytosol] + ADP [cytosol] + Phosphate [cytosol] + L-Asparagine [cytosol]
   Genes: BPNJPA_00765

190. calcium efflux  via ABC system (rxn05513_c0), EC 3.6.3.-, 3.6.3.8, 7.2.2.h
   H2O [cytosol] + ATP [cytosol] + Ca2+ [cytosol] => H+ [cytosol] + ADP [cytosol] + Phosphate [cytosol] + Ca2+ [extracellular space]
   Genes: BPNJPA_06815 or BPNJPA_12740
   MetaNetX MNXR96435

191. calcium transport via ABC system (rxn10447_c0), EC 3.6.3.-
   H2O [cytosol] + ATP [cytosol] + Ca2+ [extracellular space] => H+ [cytosol] + ADP [cytosol] + Phosphate [cytosol] + Ca2+ [cytosol]
   Genes: BPNJPA_06815 or BPNJPA_12740
   MetaNetX MNXR96434

192. Cadmium-translocating P-type ATPase (rxn05516_c0), EC 3.6.3.3, 3.6.3.46, 3.A.3.-.-
   H2O [cytosol] + ATP [cytosol] + Cd2+ [cytosol] => H+ [cytosol] + ADP [cytosol] + Phosphate [cytosol] + Cd2+ [extracellular space]
   Genes: BPNJPA_05300 or BPNJPA_06140 or BPNJPA_06815 or BPNJPA_10745 or BPNJPA_12730 or BPNJPA_12740

193. cadmium transport in via ABC system (rxn10453_c0)
   H2O [cytosol] + ATP [cytosol] + Cd2+ [extracellular space] => H+ [cytosol] + ADP [cytosol] + Phosphate [cytosol] + Cd2+ [cytosol]
   Genes: BPNJPA_05300 or BPNJPA_06140 or BPNJPA_06815 or BPNJPA_10745 or BPNJPA_12730 or BPNJPA_12740

194. Copper-transporting ATPase (rxn05528_c0), EC 3.6.3.-, 3.6.3.4, 3.A.3.-.-
   H2O [cytosol] + ATP [cytosol] + Cu2+ [cytosol] => H+ [cytosol] + ADP [cytosol] + Phosphate [cytosol] + Cu2+ [extracellular space]
   Genes: BPNJPA_05300 or BPNJPA_12730 or BPNJPA_12740
   MetaNetX MNXR96950

195. copper transport out via proton antiport (rxn08275_c0)
   H+ [extracellular space] + Cu2+ [cytosol] <=> H+ [cytosol] + Cu2+ [extracellular space]
   Genes: BPNJPA_13575

196. Copper transport via ABC system (rxn10481_c0)
   H2O [cytosol] + ATP [cytosol] + Cu2+ [extracellular space] => H+ [cytosol] + ADP [cytosol] + Phosphate [cytosol] + Cu2+ [cytosol]
   Genes: BPNJPA_05300 or BPNJPA_12730 or BPNJPA_12740

197. formate transport in via proton symport (rxn05559_c0)
   H+ [extracellular space] + Formate [extracellular space] <=> H+ [cytosol] + Formate [cytosol]
   Genes: BPNJPA_09665

198. formate transport out via proton antiport (rxn10860_c0)
   Formate [cytosol] + H+ [extracellular space] => H+ [cytosol] + Formate [extracellular space]
   Genes: BPNJPA_09665

199. oxalate formate antiporter (rxn27362_c0)
   Formate [cytosol] + H+ [extracellular space] + Oxalate [extracellular space] <=> H+ [cytosol] + Oxalate [cytosol] + Formate [extracellular space]
   Genes: BPNJPA_09665

200. ATP phosphohydrolase (molybdate-importing) (rxn05619_c0), EC 3.6.3.29, 3.A.1.8.-
   H2O [cytosol] + ATP [cytosol] + Molybdate [extracellular space] => H+ [cytosol] + ADP [cytosol] + Phosphate [cytosol] + Molybdate [cytosol]
   Genes: BPNJPA_03120 or BPNJPA_08210 or BPNJPA_09745 or BPNJPA_11465
   MetaNetX MNXR101689

201. molybdate transport via diffusion (extracellular to periplasm) (rxn08956_c0)
   Molybdate [cytosol] <=> Molybdate [extracellular space]

202. nitrite transport in via proton symport, reversible (rxn05625_c0)
   H+ [extracellular space] + Nitrite [extracellular space] <=> H+ [cytosol] + Nitrite [cytosol]
   Genes: BPNJPA_09665

203. nitrite transport out via proton antiport (rxn05626_c0)
   Nitrite [cytosol] + H+ [extracellular space] => H+ [cytosol] + Nitrite [extracellular space]
   Genes: BPNJPA_09665
   MetaNetX MNXR101985

204. Transport of succinate, extracellular (rxn05654_c0), EC 2.A.56.-.-
   2 H+ [extracellular space] + Succinate [extracellular space] <=> 2 H+ [cytosol] + Succinate [cytosol]
   Genes: BPNJPA_12615

205. succinate transport out via proton antiport (periplasm) (rxn09270_c0)
   H+ [extracellular space] + Succinate [cytosol] => H+ [cytosol] + Succinate [extracellular space]
   Genes: BPNJPA_12615